# De Novo Triacylglycerol Biosynthesis TG(22:0/17:0/i-18:0) (SMP0102544, PW103584)

Organism: Mus musculus
Category: Metabolic
Propagated by homology from PW037036

## Reactions
1. NADH + Dihydroxyacetone phosphate + Hydrogen Ion => NAD + Glycerol 3-phosphate; catalysed by Glycerol-3-phosphate dehydrogenase [NAD(+)], cytoplasmic (Gpd1)
2. Docosanoyl-CoA + Glycerol 3-phosphate => Coenzyme A + LPA(22:0/0:0); catalysed by Glycerol-3-phosphate acyltransferase 1, mitochondrial (Gpam)
3. Transport: LPA(22:0/0:0) [Mitochondrial Outer Membrane] => LPA(22:0/0:0) [Endoplasmic Reticulum Membrane]
4. Heptadecanoyl-CoA + LPA(22:0/0:0) => Coenzyme A + PA(22:0/17:0); catalysed by 1-acyl-sn-glycerol-3-phosphate acyltransferase beta (Agpat2)
5. Water + PA(22:0/17:0) => Phosphate + DG(22:0/17:0/0:0); catalysed by Phosphatidate phosphatase LPIN1 (Lpin1)
6. Isooctadecanoyl-CoA + DG(22:0/17:0/0:0) => Coenzyme A + TG(22:0/17:0/i-18:0); catalysed by Diacylglycerol O-acyltransferase 1 (Dgat1)

## Linked pathways
Glycolysis via Dihydroxyacetone phosphate

## Proteins
Diacylglycerol O-acyltransferase 1 (Dgat1, Q9Z2A7); Glycerol-3-phosphate acyltransferase 1, mitochondrial (Gpam, Q61586); Phosphatidate phosphatase LPIN1 (Lpin1, Q91ZP3); 1-acyl-sn-glycerol-3-phosphate acyltransferase beta (Agpat2, Q8K3K7); Glycerol-3-phosphate dehydrogenase [NAD(+)], cytoplasmic (Gpd1, P13707)

## Metabolites
Coenzyme A; DG(22:0/17:0/0:0); Dihydroxyacetone phosphate; Docosanoyl-CoA; Glycerol 3-phosphate; Heptadecanoyl-CoA; Hydrogen Ion; Isooctadecanoyl-CoA; LPA(22:0/0:0); NAD; NADH; PA(22:0/17:0); Phosphate; TG(22:0/17:0/i-18:0); Water

## Description
A triglyceride (TG, triacylglycerol, TAG, or triacylglyceride) is an ester derived from glycerol and three fatty acids. Triglycerides are the main constituents of body fat in humans and other animals, as well as vegetable fat. They are also present in the blood to enable the bidirectional transference of adipose fat and blood glucose from the liver, and are a major component of human skin oils (Wikipedia). De novo biosynthesis of triglycerides is also known as the phosphatidic acid pathway, and it is mainly associated with the liver and adipose tissue. All membrane-localized enzymes are coloured dark green in the image. First, dihydroxyacetone phosphate (or glycerone phosphate) from glycolysis is used by the cytosolic enzyme glycerol-3-phosphate dehydrogenase [NAD(+)] to synthesize sn-glycerol 3-phosphate. Second, the mitochondrial outer membrane enzyme glycerol-3-phosphate acyltransferase esterifies an acyl-group to the sn-1 position of sn-glycerol 3-phosphate to form 1-acyl-sn-glycerol 3-phosphate (lysophosphatidic acid or LPA). The next three steps are localized to the endoplasmic reticulum membrane. The enzyme 1-acyl-sn-glycerol-3-phosphate acyltransferase converts LPA into phosphatidic acid (1,2-diacyl-sn-glycerol 3-phosphate) by esterifying an acyl-group to the sn-2 position of the glycerol backbone. Next, magnesium-dependent phosphatidate phosphatase catalyzes the conversion of phosphatidic acid into diacylglycerol. Last, the enzyme diacylglycerol O-acyltransferase synthesizes triacylglycerol from diacylglycerol and a fatty acyl-CoA.

## References
PMID 8944226